One subsystem of Lactobacillus plantarum strain LZ95 (Tjmoutinho/Lactobacillus), a genome-scale metabolic model of Lactiplantibacillus plantarum: 17 reactions and 4 genes.
The model file names no subsystems; reactions are grouped by the subsystem or pathway that their identifiers have in BiGG, VMH, KEGG or MetaCyc, so a group may be only a fragment of its pathway.

1. L-Glutamate:tRNA(Glu) ligase (AMP-forming), EC 6.1.1.17, 6.1.1.24
   ATP + L-Glutamate + tRNA-Glu -> PPi + AMP + H+ + L-Glutamyl-tRNA-Glu  (cytosol)
   Genes: 1590_._175_._peg_._2807

2. precorrin-8X methylmutase, EC 5.4.1.2, 5.4.99.60
   2 H+ + Cobalt-precorrin 8 <-> Cobyrinate  (cytosol)
   Genes: 1590_._175_._peg_._2719

3. Precorrin 8X 11,12-methylmutase, EC 5.4.1.2, 5.4.99.61
   3 H+ + Precorrin 8 <-> Hydrogenobyrinate  (cytosol)
   Genes: 1590_._175_._peg_._2719

4. protoheme ferro-lyase (protoporphyrin-forming), EC 4.99.1.1
   Protoporphyrin + Fe2+ <-> Heme + 2 H+  (cytosol)
   Genes: 1590_._175_._peg_._2235

5. ATP:cobinamide Cobeta-adenosyltransferase, EC 2.5.1.17
   ATP + H+ + Cobinamide -> Triphosphate + Adenosyl cobinamide  (cytosol)

6. Adenosyl cobinamide kinase, EC 2.7.1.156
   ATP + Adenosyl cobinamide <-> ADP + H+ + Adenosyl cobinamide phosphate  (cytosol)
   Genes: 1590_._175_._peg_._3062

7. rxn04413, EC 2.7.1.156
   GTP + Adenosyl cobinamide <-> GDP + H+ + Adenosyl cobinamide phosphate  (cytosol)
   Genes: 1590_._175_._peg_._3062

8. Adenosyl cobinamide phosphate guanyltransferase, EC 2.7.7.62
   GTP + Adenosyl cobinamide phosphate -> PPi + H+ + Adenosylcobinamide-GDP  (cytosol)

9. Adenosylcobalamin 5'-phosphate synthase, EC 2.7.8.26
   alpha-Ribazole + Adenosylcobinamide-GDP -> H+ + GMP + Calomide  (cytosol)

10. Nicotinate-nucleotide:dimethylbenzimidazole phospho-D-ribosyltransferase, EC 2.4.2.21
   Nicotinate ribonucleotide + Dimethylbenzimidazole -> H+ + Niacin + alpha-Ribazole 5'-phosphate  (cytosol)

11. alpha-ribazole 5-phosphate phosphatase, EC 3.1.3.73
   H2O + alpha-Ribazole 5'-phosphate -> Phosphate + alpha-Ribazole  (cytosol)

12. Protoporphyrinogen-IX:oxygen oxidoreductase, EC 1.3.3.4
   6 H2O + 2 Protoporphyrin -> 3 O2 + 2 ProtoporphyrinogenIX  (cytosol)

13. Coproporphyrinogen:oxygen oxidoreductase(decarboxylating), EC 1.3.3.3
   2 H2O + 2 CO2 + ProtoporphyrinogenIX -> O2 + 2 H+ + CoproporphyrinogenIII  (cytosol)

14. Uroporphyrinogen-III carboxy-lyase, EC 4.1.1.37
   4 CO2 + CoproporphyrinogenIII -> 4 H+ + UroporphyrinogenIII  (cytosol)

15. S-Adenosyl-L-methionine:uroporphyrin-III C-methyltransferase, EC 2.1.1.107
   2 S-Adenosyl-L-methionine + UroporphyrinogenIII -> 2 S-Adenosyl-homocysteine + H+ + Precorrin 2  (cytosol)

16. S-Adenosyl-L-methionine:uroporphyrin-III C-methyltransferase, EC 1.3.1.76
   NAD + Precorrin 2 -> NADH + 2 H+ + Sirohydrochlorin  (cytosol)

17. S-Adenosyl-L-methionine:uroporphyrin-III C-methyltransferase, EC 4.99.1.4
   Sirohydrochlorin + Fe2+ -> 2 H+ + Siroheme  (cytosol)

Subsystem: Porphyrin and chlorophyll metabolism